PS_utrecht_gapfilled_RCH2-D-Mannitol (NJPBioInfoProjects/bf768_final_project_psimiae_database): Carbon fixation in photosynthetic organisms
Organism: an organism or community that the file does not name
4 reactions.
The model file names no subsystems; reactions are grouped by the subsystem or pathway that their identifiers have in BiGG, VMH, KEGG or MetaCyc, so a group may be only a fragment of its pathway.

reaction | equation | compartment | EC | gene rule | PMID
rxn00018_c0: 3-phospho-D-glycerate carboxy-lyase (dimerizing; D-ribulose-1,5-bisphosphate-forming) | 2 3-Phosphoglycerate + 2 H+ → CO2 + H2O + D-Ribulose 1,5-bisphosphate | cytosol | 4.1.1.39 | - | -
rxn01334_c0: Sedoheptulose 1,7-bisphosphate D-glyceraldehyde-3-phosphate-lyase | Sedoheptulose 1,7-bisphosphate → D-Erythrose4-phosphate + Glycerone-phosphate | cytosol | 4.1.2.-, 4.1.2.13 | - | -
rxn00785_c0: D-Fructose 6-phosphate:D-glyceraldehyde-3-phosphate glycolaldehyde transferase | D-Erythrose4-phosphate + D-Xylulose5-phosphate → D-fructose-6-phosphate + Glyceraldehyde3-phosphate | cytosol | 2.2.1.1 | - | -
rxn00548_c0: D-fructose-6-phosphate D-erythrose-4-phosphate-lyase (adding phosphate; acetyl-phosphate-forming) | Phosphate + D-fructose-6-phosphate → H2O + D-Erythrose4-phosphate + Acetylphosphate | cytosol | 4.1.2.22 | - | -